reference_database_600 (csiro/PLUM): Nucleotides
Organism: Pseudomonas aeruginosa PAO1
3 reactions.
The model file names no subsystems; reactions are grouped by the subsystem or pathway that their identifiers have in BiGG, VMH, KEGG or MetaCyc, so a group may be only a fragment of its pathway.

1. Deoxycytidine deaminase, nuclear, EC 3.5.4.5
   Deoxycytidine + H2O + H+ → Deoxyuridine + Ammonium  (nucleus)

2. Cytidylate kinase (dCMP,dGTP)
   dCMP + dGTP → DCDP C9H12N3O10P2 + DGDP C10H12N5O10P2  (cytosol)

3. Cytidylate kinase (CMP,dCTP)
   CMP + dCTP → CDP + DCDP C9H12N3O10P2  (cytosol)